sulfur assimilation in Arabidopsis thaliana
Subsystem of Arnold2014_WT_cold_Loopless_Cyclic (HAHerrmann/FluxSamplingCol0Fum2), a genome-scale metabolic model of Arabidopsis thaliana. It holds 4 reactions and 11 genes.

reaction | equation | compartment | EC | gene rule | PMID
ATPSL_h: ATP sulfurylase | ATP + Sulfate -> Adenosine 5-phosphosulfate + Diphosphate, Pyrophosphate | chloroplast | 2.7.7.4 | 4*(APS1 [AT3G22890] or APS2 [AT1G19920] or APS3 [AT4G14680] or APS4 [AT5G43780]) | -
APSR_h: APS reductase | Adenosine 5-phosphosulfate + 2 Glutathione -> Sulfite + Glutathione disulfide + H+, proton + Adenosine 5-phosphate | chloroplast | 1.8.4.9 | APR1 [AT4G04610] or APR2 [AT1G62180] or APR3 [AT4G21990] | -
GSSGR_h: GSSG reductase | H+, proton + NADPH + Glutathione disulfide -> 2 Glutathione + NADP+ | chloroplast | 1.8.1.7 | 2*(GR [AT3G54660]) | -
SO3R_h: SO3 reductase | 3 Reduced ferredoxin + 7 H+, proton + Sulfite -> 3 Oxidized ferredoxin + Hydrogen sulfide + 3 H2O, water | chloroplast | 1.8.7.1 | SIR [AT5G04590] | -

Genes: 4*, APS1, APS2, APS3, APS4, APR1, APR2, APR3, 2*, GR, SIR